Carbon fixation in photosynthetic organisms in Helicobacter pylori (strain F16)
Subsystem of Path2Models BMID000000142652, a genome-scale metabolic model of Helicobacter pylori (strain F16). It holds 13 reactions and 11 genes.
The model assigns no subsystems; reactions are grouped by the KEGG pathway of their KEGG reaction, so a group may be only a fragment of its pathway. Arrows are two-way because the pipeline did not curate directions.

1. D-fructose-1,6-bisphosphate D-glyceraldehyde-3-phosphate-lyase (glycerone-phosphate-forming) (MNXR2184_i), EC 4.1.2.13
   D-fructofuranose 1,6-bisphosphate(4-) ⇌ D-glyceraldehyde 3-phosphate + glycerone phosphate  (intracellular)
   Genes: HPF16_0184
   KEGG R01068, R01070

2. D-glyceraldehyde-3-phosphate:NAD+ oxidoreductase (phosphorylating) (MNXR2549_i), EC 1.2.1.12, 1.2.1.13, 1.2.1.59
   H(+) + NADH(2-) + 3-phosphonato-D-glyceroyl phosphate(4-) ⇌ D-glyceraldehyde 3-phosphate + NAD(+) + phosphate  (intracellular)
   Genes: HPF16_0053 or HPF16_0900
   KEGG R01061

3. D-glyceraldehyde-3-phosphate aldose-ketose-isomerase (MNXR5115_i), EC 5.3.1.1
   glycerone phosphate ⇌ D-glyceraldehyde 3-phosphate  (intracellular)
   Genes: HPF16_0200
   KEGG R01015

4. Sedoheptulose-7-phosphate:D-glyceraldehyde-3-phosphate glycolaldehyde transferase (MNXR56324_i), EC 2.2.1.1
   sedoheptulose 7-phosphate(2-) + D-glyceraldehyde 3-phosphate ⇌ D-xylulose 5-phosphate(2-) + D-ribose 5-phosphate  (intracellular)
   Genes: HPF16_0365
   KEGG R01641

5. D-ribose-5-phosphate aldose-ketose-isomerase (MNXR55894_i), EC 5.3.1.20, 5.3.1.6
   D-ribulose 5-phosphate(2-) ⇌ D-ribose 5-phosphate  (intracellular)
   Genes: HPF16_0785
   KEGG R01056

6. D-Ribulose-5-phosphate 3-epimerase (MNXR4653_i), EC 5.1.3.1
   D-xylulose 5-phosphate(2-) ⇌ D-ribulose 5-phosphate(2-)  (intracellular)
   Genes: HPF16_1444
   KEGG R01529

7. D-Fructose 6-phosphate:D-glyceraldehyde-3-phosphate glycolaldehyde transferase (MNXR35646_i), EC 2.2.1.1
   D-xylulose 5-phosphate(2-) + D-erythrose 4-phosphate(2-) ⇌ D-glyceraldehyde 3-phosphate + beta-D-fructofuranose 6-phosphate(2-)  (intracellular)
   Genes: HPF16_0365
   KEGG R01067, R01830

8. D-glyceraldehyde-3-phosphate:NADP+ oxidoreductase (phosphorylating) (MNXR2550_i), EC 1.2.1.13, 1.2.1.59
   H(+) + 3-phosphonato-D-glyceroyl phosphate(4-) + NADPH ⇌ NADP(+) + D-glyceraldehyde 3-phosphate + phosphate  (intracellular)
   Genes: HPF16_0053 or HPF16_0900
   KEGG R01063

9. D-Fructose-1,6-bisphosphate 1-phosphohydrolase (MNXR39683_i), EC 3.1.3.11
   H2O + D-fructofuranose 1,6-bisphosphate(4-) ⇌ beta-D-fructofuranose 6-phosphate(2-) + phosphate  (intracellular)
   Genes: HPF16_1445
   KEGG R00762, R04780

10. Sedoheptulose 1,7-bisphosphate D-glyceraldehyde-3-phosphate-lyase (MNXR2186_i), EC 4.1.2.-, 4.1.2.13
   D-erythrose 4-phosphate(2-) + glycerone phosphate ⇌ sedoheptulose 1,7-bisphosphate(4-)  (intracellular)
   Genes: HPF16_0184
   KEGG R01829

11. ATP:3-phospho-D-glycerate 1-phosphotransferase (MNXR4189_i), EC 2.7.2.3
   3-phosphonato-D-glyceroyl phosphate(4-) + ADP ⇌ 3-phospho-D-glycerate + ATP  (intracellular)
   Genes: HPF16_0054
   KEGG R01512

12. L-Aspartate:2-oxoglutarate aminotransferase (MNXR32641_i), EC 2.6.1.1
   oxaloacetate + L-glutamate ⇌ 2-oxoglutarate + L-aspartate(1-)  (intracellular)
   Genes: HPF16_0679
   KEGG R00355

13. L-Alanine:2-oxoglutarate aminotransferase (MNXR32635_i), EC 2.6.1.2
   pyruvate + L-glutamate ⇌ 2-oxoglutarate + L-alanine zwitterion  (intracellular)
   Genes: HPF16_1435 or HPF16_0679
   KEGG R00258

Genes: HPF16_0184, HPF16_0053, HPF16_0900, HPF16_0200, HPF16_1445, HPF16_0054, HPF16_0365, HPF16_0785, HPF16_1444, HPF16_0679, HPF16_1435